One subsystem of AGORA2 Acinetobacter baumannii UMB001, a genome-scale metabolic model of Acinetobacter baumannii UMB001, version 2.01: 14 reactions and 8 genes.

1. 1-deoxy-D-xylulose 5-phosphate synthase, EC 4.1.3.37
   Glyceraldehyde 3-phosphate + H+ + Pyruvate => CO2 + 1-deoxy-D-xylulose 5-phosphate  (cytosol)
   Genes: 933263.3.3661.peg
   MetaNetX MNXR55306

2. 1-deoxy-D-xylulose reductoisomerase, reversible, EC 1.1.1.267
   1-deoxy-D-xylulose 5-phosphate + H+ + NADPH <=> 2-C-methyl-D-erythritol 4-phosphate + NADP+  (cytosol)
   Genes: UMB001_RS0109095
   MetaNetX MNXR1818

3. 2-C-methyl-D-erythritol 4-phosphate cytidylyltransferase, EC 2.7.7.60
   2-C-methyl-D-erythritol 4-phosphate + CTP + H+ => 4-(cytidine 5-diphospho)-2-C-methyl-D-erythritol + Diphosphate  (cytosol)
   Genes: UMB001_RS0115660
   MetaNetX MNXR69431

4. 4-(cytidine 5-diphospho)-2-C-methyl-D-erythritol kinase, EC 2.7.1.148
   4-(cytidine 5-diphospho)-2-C-methyl-D-erythritol + ATP => 2-phospho-4-(cytidine 5-diphospho)-2-C-methyl-D-erythritol + ADP + H+  (cytosol)
   Genes: UMB001_RS0116250
   MetaNetX MNXR1102

5. 2-C-methyl-D-erythritol 2,4-cyclodiphosphate synthase, EC 4.6.1.12
   2-phospho-4-(cytidine 5-diphospho)-2-C-methyl-D-erythritol => 2-C-methyl-D-erythritol 2,4-cyclodiphosphate + CMP  (cytosol)
   Genes: UMB001_RS0109150
   MetaNetX MNXR3474

6. 2C-methyl-D-erythritol 2,4 cyclodiphosphate dehydratase, EC 1.17.7.1
   2-C-methyl-D-erythritol 2,4-cyclodiphosphate + NADH => 1-hydroxy-2-methyl-2-(E)-butenyl 4-diphosphate + H2O + NAD+  (cytosol)
   Genes: UMB001_RS0105760
   MetaNetX MNXR55700

7. 1-hydroxy-2-methyl-2-(E)-butenyl 4-diphosphate reductase (dmpp), EC 1.17.1.2
   1-hydroxy-2-methyl-2-(E)-butenyl 4-diphosphate + H+ + NADH => Dimethylallyl diphosphate + H2O + NAD+  (cytosol)
   Genes: UMB001_RS0109695
   MetaNetX MNXR68731

8. 4-hydroxy-3-methylbut-2-enyl diphosphate reductase (NADP), reversible, EC 1.17.1.2
   1-hydroxy-2-methyl-2-(E)-butenyl 4-diphosphate + H+ + NADPH <=> Dimethylallyl diphosphate + H2O + NADP+  (cytosol)
   Genes: UMB001_RS0109695
   MetaNetX MNXR71767

9. 1-hydroxy-2-methyl-2-(E)-butenyl 4-diphosphate reductase (ipdp), EC 1.17.1.2
   1-hydroxy-2-methyl-2-(E)-butenyl 4-diphosphate + H+ + NADH => H2O + Isopentenyl diphosphate + NAD+  (cytosol)
   Genes: UMB001_RS0109695
   MetaNetX MNXR55660

10. all-trans-Heptaprenyltransferase, EC 2.5.1.90
   all-trans-Heptaprenyl diphosphate + Isopentenyl diphosphate => all-trans-Octaprenyl diphosphate + Diphosphate  (cytosol)
   MetaNetX MNXR74518

11. trans-hexaprenyltranstransferase, EC 2.5.1.30
   all-trans-Hexaprenyl diphosphate + Isopentenyl diphosphate => all-trans-Heptaprenyl diphosphate + Diphosphate  (cytosol)
   MetaNetX MNXR69238

12. Hexaprenyl-pyrophosphate-synthase, EC 2.5.1.83
   Farnesyl diphosphate + 3 Isopentenyl diphosphate => all-trans-Hexaprenyl diphosphate + 3 Diphosphate  (cytosol)
   MetaNetX MNXR57406

13. isopentenyl-diphosphateNAD(P)+ oxidoreductase, EC 1.17.1.2
   1-hydroxy-2-methyl-2-(E)-butenyl 4-diphosphate + H+ + NADPH => H2O + Isopentenyl diphosphate + NADP+  (cytosol)
   Genes: UMB001_RS0109695
   MetaNetX MNXR57060

14. solanesyl-diphosphate:4-hydroxybenzoate nonaprenyltransferase
   4-hydroxybenzoate + all-trans-Nonaprenyl diphosphate; solanesyl diphosphate <=> Nonaprenyl-4-hydroxybenzoate + Diphosphate  (cytosol)
   Genes: UMB001_RS0115395

Subsystem: Terpenoid backbone biosynthesis